Biosynthesis of cofactors - Chromobacterium rhizoryzae (part 1 of 2)
KEGG pathway crz01240
Organism: Chromobacterium rhizoryzae (Prokaryotes > Bacteria > Betaproteobacteria > Chromobacterium)
Genes are placed on KEGG's reference pathway by orthology. The organism may not use every step.
Class: Pathway map

Heme biosynthesis, plants and bacteria, glutamate => heme (module M00121, complete in this genome):
(1) L-Glutamate => L-Glutamyl-tRNA(Glu). tRNA(Glu) + L-Glutamate + ATP <=> L-Glutamyl-tRNA(Glu) + Diphosphate + AMP (R05578, EC 6.1.1.17). Catalysed by glutamyl-tRNA synthetase: D1345_12995.
(2) L-Glutamyl-tRNA(Glu) => (S)-4-Amino-5-oxopentanoate. L-Glutamyl-tRNA(Glu) + NADPH + H+ <=> (S)-4-Amino-5-oxopentanoate + tRNA(Glu) + NADP+ (R04109, EC 1.2.1.70). Catalysed by glutamyl-tRNA reductase: D1345_22875.
(3) (S)-4-Amino-5-oxopentanoate => 5-Aminolevulinate. 5-Aminolevulinate <=> (S)-4-Amino-5-oxopentanoate (R02272, EC 5.4.3.8). Catalysed by glutamate-1-semialdehyde 2,1-aminomutase: D1345_11955, hemL (D1345_21750).
(4) 5-Aminolevulinate => Porphobilinogen. 2 5-Aminolevulinate <=> Porphobilinogen + 2 H2O (R00036, EC 4.2.1.24). Catalysed by porphobilinogen synthase: D1345_04640.
(5) Porphobilinogen => Hydroxymethylbilane. 4 Porphobilinogen + H2O <=> Hydroxymethylbilane + 4 Ammonia (R00084, EC 2.5.1.61). Catalysed by hydroxymethylbilane synthase: D1345_21765.
(6) Hydroxymethylbilane => Uroporphyrinogen III. Hydroxymethylbilane <=> Uroporphyrinogen III + H2O (R03165, EC 4.2.1.75). Catalysed by uroporphyrinogen-III synthase: D1345_21770.
(7) Uroporphyrinogen III => Coproporphyrinogen III. Uroporphyrinogen III <=> Coproporphyrinogen III + 4 CO2 (R03197, EC 4.1.1.37). Catalysed by uroporphyrinogen decarboxylase: D1345_17480.
(8) Coproporphyrinogen III => Protoporphyrinogen IX. Coproporphyrinogen III + Oxygen <=> Protoporphyrinogen IX + 2 CO2 + 2 H2O (R03220, EC 1.3.3.3). Catalysed by coproporphyrinogen III oxidase: D1345_20205. Alternatively: Coproporphyrinogen III + 2 S-Adenosyl-L-methionine <=> Protoporphyrinogen IX + 2 CO2 + 2 L-Methionine + 2 5'-Deoxyadenosine (R06895, EC 1.3.98.3). Catalysed by oxygen-independent coproporphyrinogen III oxidase: hemN (D1345_17700).
(9) Protoporphyrinogen IX => Protoporphyrin. Protoporphyrinogen IX + 3 Oxygen <=> Protoporphyrin + 3 Hydrogen peroxide (R03222, EC 1.3.3.4). Catalysed by protoporphyrinogen/coproporphyrinogen III oxidase: hemG (D1345_04555). Alternatively: Protoporphyrinogen IX + 3 Acceptor <=> Protoporphyrin + 3 Reduced acceptor (R12605, EC 1.3.99.-). Catalysed by protoporphyrinogen IX oxidase: D1345_21735.
(10) Protoporphyrin => Heme. Protoporphyrin + Fe2+ <=> Heme + 2 H+ (R00310, EC 4.98.1.1). Catalysed by protoporphyrin/coproporphyrin ferrochelatase: D1345_09880.

Cobalamin biosynthesis, cobyrinate a,c-diamide => cobalamin (module M00122, complete in this genome):
(1) Cob(II)yrinate a,c diamide => Adenosyl cobyrinate a,c diamide. 2 ATP + 2 Cob(II)yrinate a,c diamide + [Reduced NADPH---hemoprotein reductase] <=> 2 Triphosphate + 2 Adenosyl cobyrinate a,c diamide + [Oxidized NADPH---hemoprotein reductase] (R12184, EC 2.5.1.17). Catalysed by cob(I)alamin adenosyltransferase: D1345_08170; cob(I)alamin adenosyltransferase: cobO (D1345_10945).
(2) Adenosyl cobyrinate a,c diamide => Adenosyl cobyrinate hexaamide. Adenosyl cobyrinate a,c diamide + 4 L-Glutamine + 4 ATP + 4 H2O <=> Adenosyl cobyrinate hexaamide + 4 L-Glutamate + 4 Orthophosphate + 4 ADP (R05225, EC 6.3.5.10). Catalysed by adenosylcobyric acid synthase: D1345_10850.
(3) Adenosyl cobyrinate hexaamide => Adenosyl cobinamide. ATP + Adenosyl cobyrinate hexaamide + (R)-1-Aminopropan-2-ol <=> ADP + Orthophosphate + Adenosyl cobinamide (R07302, EC 6.3.1.10). Catalysed by cobalamin biosynthesis protein CobC: D1345_10860; adenosylcobinamide-phosphate synthase: D1345_10855, D1345_18605.
(4) Adenosyl cobinamide => Adenosyl cobinamide phosphate. Adenosyl cobinamide + ATP <=> Adenosyl cobinamide phosphate + ADP (R05221, EC 2.7.1.156). Catalysed by adenosylcobinamide kinase / adenosylcobinamide-phosphate guanylyltransferase: D1345_00755. Alternatively: Adenosyl cobinamide + GTP <=> Adenosyl cobinamide phosphate + GDP (R06558, EC 2.7.1.156). Catalysed by adenosylcobinamide kinase / adenosylcobinamide-phosphate guanylyltransferase: D1345_00755.
  Alternative to steps 3-4: Adenosyl cobyrinate hexaamide => Adenosyl cobinamide phosphate. Adenosyl cobyrinate hexaamide + D-1-Aminopropan-2-ol O-phosphate + ATP <=> Adenosyl cobinamide phosphate + ADP + Orthophosphate (R06529, EC 6.3.1.10). Catalysed by cobalamin biosynthesis protein CobC: D1345_10860; adenosylcobinamide-phosphate synthase: D1345_10855, D1345_18605.
(5) Adenosyl cobinamide phosphate => Adenosine-GDP-cobinamide. Adenosyl cobinamide phosphate + GTP <=> Adenosine-GDP-cobinamide + Diphosphate (R05222, EC 2.7.7.62). Catalysed by adenosylcobinamide kinase / adenosylcobinamide-phosphate guanylyltransferase: D1345_00755.
(6) New starting compound: Dimethylbenzimidazole => N1-(5-Phospho-alpha-D-ribosyl)-5,6-dimethylbenzimidazole. Nicotinate D-ribonucleotide + Dimethylbenzimidazole <=> Nicotinate + N1-(5-Phospho-alpha-D-ribosyl)-5,6-dimethylbenzimidazole + H+ (R04148, EC 2.4.2.21). Catalysed by nicotinate-nucleotide--dimethylbenzimidazole phosphoribosyltransferase: cobT (D1345_00745).
(7) N1-(5-Phospho-alpha-D-ribosyl)-5,6-dimethylbenzimidazole => alpha-Ribazole. N1-(5-Phospho-alpha-D-ribosyl)-5,6-dimethylbenzimidazole + H2O <=> alpha-Ribazole + Orthophosphate (R04594, EC 3.1.3.73). Catalysed by alpha-ribazole phosphatase: D1345_00740.
(8) Adenosine-GDP-cobinamide + alpha-Ribazole => Cobamide coenzyme. Cobamide coenzyme + GMP <=> Adenosine-GDP-cobinamide + alpha-Ribazole (R05223, EC 2.7.8.26). Catalysed by adenosylcobinamide-GDP ribazoletransferase: cobS (D1345_00735).

Pimeloyl-ACP biosynthesis, BioC-BioH pathway, malonyl-ACP => pimeloyl-ACP (module M00572, complete in this genome):
(1) Malonyl-[acyl-carrier protein] => Malonyl-[acp] methyl ester. S-Adenosyl-L-methionine + Malonyl-[acyl-carrier protein] <=> S-Adenosyl-L-homocysteine + Malonyl-[acp] methyl ester (R09543, EC 2.1.1.197). Catalysed by malonyl-CoA O-methyltransferase: bioC (D1345_01095).
(2) Malonyl-[acp] methyl ester => 3-Ketoglutaryl-[acp] methyl ester. Malonyl-[acp] methyl ester + Malonyl-[acyl-carrier protein] <=> 3-Ketoglutaryl-[acp] methyl ester + CO2 + Acyl-carrier protein (R10115, EC 2.3.1.179). Catalysed by 3-oxoacyl-[acyl-carrier-protein] synthase II: fabF (D1345_05130).
(3) 3-Ketoglutaryl-[acp] methyl ester => 3-Hydroxyglutaryl-[acp] methyl ester. 3-Ketoglutaryl-[acp] methyl ester + NADPH + H+ <=> 3-Hydroxyglutaryl-[acp] methyl ester + NADP+ (R10116, EC 1.1.1.100). Catalysed by 3-oxoacyl-[acyl-carrier protein] reductase: D1345_03170, fabG (D1345_05120), D1345_08710, fabG (D1345_11395), fabG (D1345_16455).
(4) 3-Hydroxyglutaryl-[acp] methyl ester => Enoylglutaryl-[acp] methyl ester. 3-Hydroxyglutaryl-[acp] methyl ester <=> Enoylglutaryl-[acp] methyl ester + H2O (R10117, EC 4.2.1.59). Catalysed by 3-hydroxyacyl-[acyl-carrier-protein] dehydratase: fabZ (D1345_07325).
(5) Enoylglutaryl-[acp] methyl ester => Glutaryl-[acp] methyl ester. Enoylglutaryl-[acp] methyl ester + NADPH + H+ <=> Glutaryl-[acp] methyl ester + NADP+ (R10118, EC 1.3.1.10). Catalysed by enoyl-[acyl-carrier protein] reductase I: fabI (D1345_03305), fabI (D1345_06660).
(6) Glutaryl-[acp] methyl ester => 3-Ketopimeloyl-[acp] methyl ester. Glutaryl-[acp] methyl ester + Malonyl-[acyl-carrier protein] <=> 3-Ketopimeloyl-[acp] methyl ester + CO2 + Acyl-carrier protein (R10119, EC 2.3.1.179). Catalysed by 3-oxoacyl-[acyl-carrier-protein] synthase II: fabF.
(7) 3-Ketopimeloyl-[acp] methyl ester => 3-Hydroxypimeloyl-[acp] methyl ester. 3-Ketopimeloyl-[acp] methyl ester + NADPH + H+ <=> 3-Hydroxypimeloyl-[acp] methyl ester + NADP+ (R10120, EC 1.1.1.100). Catalysed by 3-oxoacyl-[acyl-carrier protein] reductase: D1345_03170, fabG, D1345_08710.
(8) 3-Hydroxypimeloyl-[acp] methyl ester => Enoylpimeloyl-[acp] methyl ester. 3-Hydroxypimeloyl-[acp] methyl ester <=> Enoylpimeloyl-[acp] methyl ester + H2O (R10121, EC 4.2.1.59). Catalysed by 3-hydroxyacyl-[acyl-carrier-protein] dehydratase: fabZ.
(9) Enoylpimeloyl-[acp] methyl ester => Pimeloyl-[acyl-carrier protein] methyl ester. Enoylpimeloyl-[acp] methyl ester + NADPH + H+ <=> Pimeloyl-[acyl-carrier protein] methyl ester + NADP+ (R10122, EC 1.3.1.10). Catalysed by enoyl-[acyl-carrier protein] reductase I: fabI.
(10) Pimeloyl-[acyl-carrier protein] methyl ester => Pimeloyl-[acyl-carrier protein]. Pimeloyl-[acyl-carrier protein] methyl ester + H2O <=> Pimeloyl-[acyl-carrier protein] + Methanol (R09725, EC 3.1.1.85). Catalysed by pimeloyl-[acyl-carrier protein] methyl ester esterase: bioH (D1345_01090).

Ubiquinone biosynthesis, prokaryotes, chorismate (+ polyprenyl-PP) => ubiquinol (module M00117, complete in this genome):
(1) Chorismate <=> 4-Hydroxybenzoate. 4-Hydroxybenzoate + Pyruvate <=> Chorismate (R01302, EC 4.1.3.40). Catalysed by chorismate lyase: D1345_16630.
(2) 4-Hydroxybenzoate + all-trans-Polyprenyl diphosphate => 4-Hydroxy-3-polyprenylbenzoate. all-trans-Polyprenyl diphosphate + 4-Hydroxybenzoate <=> 4-Hydroxy-3-polyprenylbenzoate + Diphosphate (R05000, EC 2.5.1.39). Catalysed by 4-hydroxybenzoate polyprenyltransferase: D1345_16635.
(3) 4-Hydroxy-3-polyprenylbenzoate => 2-Polyprenylphenol. 2-Polyprenylphenol + CO2 <=> 4-Hydroxy-3-polyprenylbenzoate (R04985, EC 4.1.1.98). Catalysed by 4-hydroxy-3-polyprenylbenzoate decarboxylase: D1345_02590; flavin prenyltransferase: D1345_04290.
(4) 2-Polyprenylphenol => 2-Polyprenyl-6-hydroxyphenol. 2-Polyprenylphenol + NADPH + H+ + Oxygen <=> 2-Polyprenyl-6-hydroxyphenol + NADP+ + H2O (R08768, EC 1.14.13.240). Catalysed by 2-polyprenylphenol 6-hydroxylase: D1345_15295.
(5) 2-Polyprenyl-6-hydroxyphenol => 2-Polyprenyl-6-methoxyphenol. 2-Polyprenyl-6-hydroxyphenol + S-Adenosyl-L-methionine <=> 2-Polyprenyl-6-methoxyphenol + S-Adenosyl-L-homocysteine (R08769, EC 2.1.1.222). Catalysed by 2-polyprenyl-6-hydroxyphenyl methylase / 3-demethylubiquinone-9 3-methyltransferase: ubiG (D1345_03715).
(6) 2-Polyprenyl-6-methoxyphenol => 2-Methoxy-6-all-trans-polyprenyl-1,4-benzoquinol. 2-Polyprenyl-6-methoxyphenol + Oxygen <=> 2-Methoxy-6-all-trans-polyprenyl-1,4-benzoquinol + H2O (R12658, EC 1.14.13.-). Catalysed by 2-octaprenyl-6-methoxyphenol hydroxylase: D1345_15300.
(7) 2-Methoxy-6-all-trans-polyprenyl-1,4-benzoquinol => 5-Methoxy-2-methyl-3-(all-trans-polyprenyl)benzene-1,4-diol. S-Adenosyl-L-methionine + 2-Methoxy-6-all-trans-polyprenyl-1,4-benzoquinol <=> S-Adenosyl-L-homocysteine + 5-Methoxy-2-methyl-3-(all-trans-polyprenyl)benzene-1,4-diol (R09737, EC 2.1.1.201). Catalysed by demethylmenaquinone methyltransferase / 2-methoxy-6-polyprenyl-1,4-benzoquinol methylase: ubiE (D1345_03230).
(8) 5-Methoxy-2-methyl-3-(all-trans-polyprenyl)benzene-1,4-diol => 3-Demethylubiquinol. 5-Methoxy-2-methyl-3-(all-trans-polyprenyl)benzene-1,4-diol + Reduced acceptor + Oxygen <=> 3-Demethylubiquinol + Acceptor + H2O (R12067, EC 1.14.99.60). Catalysed by 3-demethoxyubiquinol 3-hydroxylase: ubiF (D1345_04025); 3-demethoxyubiquinol 3-hydroxylase: coq7 (D1345_16265).
(9) 3-Demethylubiquinol => Ubiquinol. S-Adenosyl-L-methionine + 3-Demethylubiquinol <=> S-Adenosyl-L-homocysteine + Ubiquinol (R12657, EC 2.1.1.64). Catalysed by 2-polyprenyl-6-hydroxyphenyl methylase / 3-demethylubiquinone-9 3-methyltransferase: ubiG.

Tetrahydrofolate biosynthesis, GTP => THF (module M00126, complete in this genome):
(1) GTP => Formamidopyrimidine nucleoside triphosphate. GTP + H2O <=> Formamidopyrimidine nucleoside triphosphate (R00428, EC 3.5.4.16). Catalysed by GTP cyclohydrolase IA: D1345_06200, folE (D1345_14925); GTP cyclohydrolase IB: D1345_05835.
(2) Formamidopyrimidine nucleoside triphosphate => 2,5-Diaminopyrimidine nucleoside triphosphate. Formamidopyrimidine nucleoside triphosphate + H2O <=> 2,5-Diaminopyrimidine nucleoside triphosphate + Formate (R05046, EC 3.5.4.16). Catalysed by GTP cyclohydrolase IA: D1345_06200, folE; GTP cyclohydrolase IB: D1345_05835.
(3) 2,5-Diaminopyrimidine nucleoside triphosphate <=> 2,5-Diamino-6-(5'-triphosphoryl-3',4'-trihydroxy-2'-oxopentyl)-amino-4-oxopyrimidine (R05048, EC 3.5.4.16). Catalysed by GTP cyclohydrolase IA: D1345_06200, folE; GTP cyclohydrolase IB: D1345_05835.
(4) 2,5-Diamino-6-(5'-triphosphoryl-3',4'-trihydroxy-2'-oxopentyl)-amino-4-oxopyrimidine => 7,8-Dihydroneopterin 3'-triphosphate. 7,8-Dihydroneopterin 3'-triphosphate + H2O <=> 2,5-Diamino-6-(5'-triphosphoryl-3',4'-trihydroxy-2'-oxopentyl)-amino-4-oxopyrimidine (R04639, EC 3.5.4.16). Catalysed by GTP cyclohydrolase IA: D1345_06200, folE; GTP cyclohydrolase IB: D1345_05835.
(5) 7,8-Dihydroneopterin 3'-triphosphate => Dihydroneopterin phosphate. 7,8-Dihydroneopterin 3'-triphosphate + H2O <=> Dihydroneopterin phosphate + Diphosphate (R04638, EC 3.6.1.67). Catalysed by dihydroneopterin triphosphate diphosphatase: D1345_10205.
(6) Dihydroneopterin phosphate => 7,8-Dihydroneopterin. Reaction R04621. No gene is listed for this step.
  Alternative to steps 5-6: 7,8-Dihydroneopterin 3'-triphosphate => 7,8-Dihydroneopterin. 7,8-Dihydroneopterin 3'-triphosphate + 3 H2O <=> 7,8-Dihydroneopterin + 3 Orthophosphate (R04620, EC 3.1.3.1). Catalysed by alkaline phosphatase: D1345_14475, D1345_14480; alkaline phosphatase D: D1345_01490, D1345_12580.
(7) 7,8-Dihydroneopterin => 6-(Hydroxymethyl)-7,8-dihydropterin. 7,8-Dihydroneopterin <=> Glycolaldehyde + 6-(Hydroxymethyl)-7,8-dihydropterin (R03504, EC 4.1.2.25). Catalysed by 7,8-dihydroneopterin aldolase/epimerase/oxygenase: D1345_03590.
(8) 6-(Hydroxymethyl)-7,8-dihydropterin => 6-Hydroxymethyl-7,8-dihydropterin diphosphate. ATP + 6-(Hydroxymethyl)-7,8-dihydropterin <=> AMP + 6-Hydroxymethyl-7,8-dihydropterin diphosphate (R03503, EC 2.7.6.3). Catalysed by 2-amino-4-hydroxy-6-hydroxymethyldihydropteridine diphosphokinase: folK (D1345_06730).
(9) From the product of step 7: 6-(Hydroxymethyl)-7,8-dihydropterin => Dihydropteroate. 6-(Hydroxymethyl)-7,8-dihydropterin + 4-Aminobenzoate <=> Dihydropteroate + H2O (R03066, EC 2.5.1.15). Catalysed by dihydropteroate synthase: folP (D1345_18900).
(10) From the product of step 8: 6-Hydroxymethyl-7,8-dihydropterin diphosphate => Dihydropteroate. 6-Hydroxymethyl-7,8-dihydropterin diphosphate + 4-Aminobenzoate <=> Diphosphate + Dihydropteroate (R03067, EC 2.5.1.15). Catalysed by dihydropteroate synthase: folP.
(11) Dihydropteroate => Dihydrofolate. ATP + Dihydropteroate + L-Glutamate <=> ADP + Orthophosphate + Dihydrofolate (R02237, EC 6.3.2.12, 6.3.2.17). Catalysed by dihydrofolate synthase / folylpolyglutamate synthase: D1345_11205.
(12) Dihydrofolate <=> Tetrahydrofolate. Tetrahydrofolate + NAD+ <=> Dihydrofolate + NADH + H+ (R00936, EC 1.5.1.3). Catalysed by dihydrofolate reductase: D1345_17770. Alternatively: Tetrahydrofolate + NADP+ <=> Dihydrofolate + NADPH + H+ (R00939, EC 1.5.1.3). Catalysed by dihydrofolate reductase: D1345_17770.

Siroheme biosynthesis, glutamyl-tRNA => siroheme (module M00846, complete in this genome):
(1) L-Glutamyl-tRNA(Glu) => (S)-4-Amino-5-oxopentanoate. Reaction R04109 (D1345_22875), as in step 2 of module M00121.
(2) (S)-4-Amino-5-oxopentanoate => 5-Aminolevulinate. Reaction R02272 (D1345_11955, hemL), as in step 3 of module M00121.
(3) 5-Aminolevulinate => Porphobilinogen. Reaction R00036 (D1345_04640), as in step 4 of module M00121.
(4) Porphobilinogen => Hydroxymethylbilane. Reaction R00084 (D1345_21765), as in step 5 of module M00121.
(5) Hydroxymethylbilane => Uroporphyrinogen III. Reaction R03165 (D1345_21770), as in step 6 of module M00121.
(6) Uroporphyrinogen III => Precorrin 2. 2 S-Adenosyl-L-methionine + Uroporphyrinogen III <=> 2 S-Adenosyl-L-homocysteine + Precorrin 2 (R03194, EC 2.1.1.107). Catalysed by uroporphyrin-III C-methyltransferase / precorrin-2 dehydrogenase / sirohydrochlorin ferrochelatase: cobA (D1345_19880); uroporphyrin-III C-methyltransferase: D1345_21775.
(7) Precorrin 2 => Sirohydrochlorin. Precorrin 2 + NAD+ <=> Sirohydrochlorin + NADH + H+ (R03947, EC 1.3.1.76). Catalysed by uroporphyrin-III C-methyltransferase / precorrin-2 dehydrogenase / sirohydrochlorin ferrochelatase: cobA.
(8) Sirohydrochlorin => Siroheme. Siroheme + 2 H+ <=> Fe2+ + Sirohydrochlorin (R02864, EC 4.99.1.4). Catalysed by uroporphyrin-III C-methyltransferase / precorrin-2 dehydrogenase / sirohydrochlorin ferrochelatase: cobA.

Ubiquinone biosynthesis, O2-independent, prokaryotes, chorismate (+ polyprenyl-PP) => ubiquinol (module M00989, complete in this genome):
(1) Chorismate <=> 4-Hydroxybenzoate. Reaction R01302 (D1345_16630), as in step 1 of module M00117.
(2) 4-Hydroxybenzoate + all-trans-Polyprenyl diphosphate => 4-Hydroxy-3-polyprenylbenzoate. Reaction R05000 (D1345_16635), as in step 2 of module M00117.
(3) 4-Hydroxy-3-polyprenylbenzoate => 2-Polyprenylphenol. Reaction R04985 (D1345_02590, D1345_04290), as in step 3 of module M00117.
(4) 2-Polyprenylphenol => 2-Polyprenyl-6-hydroxyphenol. 2-Polyprenylphenol + Prephenate + Acceptor <=> 2-Polyprenyl-6-hydroxyphenol + Phenylpyruvate + CO2 + Reduced acceptor (R13439, EC 1.97.1.15). Catalysed by 2-(all-trans-polyprenyl)phenol 6-hydroxylase (prephenate) UbiU: D1345_02380; 2-(all-trans-polyprenyl)phenol 6-hydroxylase (prephenate) UbiV: D1345_02375.
(5) 2-Polyprenyl-6-hydroxyphenol => 2-Polyprenyl-6-methoxyphenol. Reaction R08769 (ubiG), as in step 5 of module M00117.
(6) 2-Polyprenyl-6-methoxyphenol => 2-Methoxy-6-all-trans-polyprenyl-1,4-benzoquinol. 2-Polyprenyl-6-methoxyphenol + Prephenate + Acceptor <=> 2-Methoxy-6-all-trans-polyprenyl-1,4-benzoquinol + Phenylpyruvate + CO2 + Reduced acceptor (R13440, EC 1.97.1.15). Catalysed by 2-(all-trans-polyprenyl)phenol 6-hydroxylase (prephenate) UbiU: D1345_02380; 2-(all-trans-polyprenyl)phenol 6-hydroxylase (prephenate) UbiV: D1345_02375.
(7) 2-Methoxy-6-all-trans-polyprenyl-1,4-benzoquinol => 5-Methoxy-2-methyl-3-(all-trans-polyprenyl)benzene-1,4-diol. Reaction R09737 (ubiE), as in step 7 of module M00117.
(8) 5-Methoxy-2-methyl-3-(all-trans-polyprenyl)benzene-1,4-diol => 3-Demethylubiquinol. 5-Methoxy-2-methyl-3-(all-trans-polyprenyl)benzene-1,4-diol + Prephenate + Acceptor <=> 3-Demethylubiquinol + Phenylpyruvate + CO2 + Reduced acceptor (R13441, EC 1.97.1.15). Catalysed by 2-(all-trans-polyprenyl)phenol 6-hydroxylase (prephenate) UbiU: D1345_02380; 2-(all-trans-polyprenyl)phenol 6-hydroxylase (prephenate) UbiV: D1345_02375.
(9) 3-Demethylubiquinol => Ubiquinol. Reaction R12657 (ubiG), as in step 9 of module M00117.

De novo pyrimidine biosynthesis, glutamine (+ PRPP) => UMP (module M00051, complete in this genome):
(1) L-Glutamine => Carbamoyl phosphate. 2 ATP + L-Glutamine + HCO3- + H2O <=> 2 ADP + Orthophosphate + L-Glutamate + Carbamoyl phosphate (R00575, EC 6.3.5.5). Catalysed by carbamoyl-phosphate synthase large subunit: D1345_18930; carbamoyl-phosphate synthase small subunit: D1345_18940.
(2) Carbamoyl phosphate => N-Carbamoyl-L-aspartate. Carbamoyl phosphate + L-Aspartate <=> Orthophosphate + N-Carbamoyl-L-aspartate (R01397, EC 2.1.3.2). Catalysed by aspartate carbamoyltransferase catalytic subunit: pyrB (D1345_22280); aspartate carbamoyltransferase regulatory subunit: D1345_22285.
(3) N-Carbamoyl-L-aspartate => (S)-Dihydroorotate. (S)-Dihydroorotate + H2O <=> N-Carbamoyl-L-aspartate (R01993, EC 3.5.2.3). Catalysed by dihydroorotase: D1345_05825, D1345_18160, D1345_20725.
(4) (S)-Dihydroorotate => Orotate. (S)-Dihydroorotate + Fumarate <=> Orotate + Succinate (R01867, EC 1.3.98.1). Catalysed by dihydroorotate dehydrogenase (fumarate): D1345_16690. Alternatively: (S)-Dihydroorotate + Quinone <=> Orotate + Hydroquinone (R01868, EC 1.3.5.2). Catalysed by dihydroorotate dehydrogenase: D1345_14880.
(5) Orotate + 5-Phospho-alpha-D-ribose 1-diphosphate => Orotidine 5'-phosphate. Orotidine 5'-phosphate + Diphosphate <=> Orotate + 5-Phospho-alpha-D-ribose 1-diphosphate (R01870, EC 2.4.2.10). Catalysed by orotate phosphoribosyltransferase: D1345_01675.
(6) Orotidine 5'-phosphate => UMP. Orotidine 5'-phosphate <=> UMP + CO2 (R00965, EC 4.1.1.23). Catalysed by orotidine-5'-phosphate decarboxylase: D1345_14205.

Pyrimidine ribonucleotide biosynthesis, UMP => UDP/UTP,CDP/CTP (module M00052, complete in this genome):
(1) UMP <=> UDP. ATP + UMP <=> ADP + UDP (R00158, EC 2.7.4.22). Catalysed by uridylate kinase: D1345_07280.
(2) UDP <=> UTP. ATP + UDP <=> ADP + UTP (R00156, EC 2.7.4.6). Catalysed by nucleoside-diphosphate kinase: D1345_16220.
(3) UTP => CTP. ATP + UTP + Ammonia <=> ADP + Orthophosphate + CTP (R00571, EC 6.3.4.2). Catalysed by CTP synthase: D1345_04855. Alternatively: ATP + UTP + L-Glutamine + H2O <=> ADP + Orthophosphate + CTP + L-Glutamate (R00573, EC 6.3.4.2). Catalysed by CTP synthase: D1345_04855.
(4) CTP <=> CDP. ATP + CDP <=> ADP + CTP (R00570, EC 2.7.4.6). Catalysed by nucleoside-diphosphate kinase: D1345_16220.

NAD biosynthesis, aspartate => quinolinate => NAD (module M00115, complete in this genome):
(1) L-Aspartate => Iminoaspartate. L-Aspartate + Oxygen <=> Iminoaspartate + Hydrogen peroxide (R00481, EC 1.4.3.16). Catalysed by L-aspartate oxidase: D1345_02710.
(2) Iminoaspartate => Quinolinate. Quinolinate + 2 H2O + Orthophosphate <=> Iminoaspartate + Glycerone phosphate (R04292, EC 2.5.1.72). Catalysed by quinolinate synthase: nadA (D1345_03640).
(3) Quinolinate => Nicotinate D-ribonucleotide. Nicotinate D-ribonucleotide + Diphosphate + CO2 <=> Quinolinate + 5-Phospho-alpha-D-ribose 1-diphosphate (R03348, EC 2.4.2.19). Catalysed by nicotinate-nucleotide pyrophosphorylase (carboxylating): D1345_06685.
(4) Nicotinate D-ribonucleotide => Deamino-NAD+. ATP + Nicotinate D-ribonucleotide <=> Diphosphate + Deamino-NAD+ (R03005, EC 2.7.7.18). Catalysed by nicotinate-nucleotide adenylyltransferase: D1345_21450.
(5) Deamino-NAD+ => NAD+. ATP + Deamino-NAD+ + L-Glutamine + H2O <=> AMP + Diphosphate + NAD+ + L-Glutamate (R00257, EC 6.3.5.1). Catalysed by NAD+ synthase (glutamine-hydrolysing): D1345_07025.

Coenzyme A biosynthesis, pantothenate => CoA (module M00120, complete in this genome):
(1) Pantothenate => D-4'-Phosphopantothenate. ATP + Pantothenate <=> ADP + D-4'-Phosphopantothenate (R03018, EC 2.7.1.33). Catalysed by type III pantothenate kinase: D1345_00710.
(2) D-4'-Phosphopantothenate => (R)-4'-Phosphopantothenoyl-L-cysteine. CTP + D-4'-Phosphopantothenate + L-Cysteine <=> CMP + Diphosphate + (R)-4'-Phosphopantothenoyl-L-cysteine (R04231, EC 6.3.2.5). Catalysed by phosphopantothenoylcysteine decarboxylase / phosphopantothenate---cysteine ligase: coaBC (D1345_05450).
(3) (R)-4'-Phosphopantothenoyl-L-cysteine => Pantetheine 4'-phosphate. (R)-4'-Phosphopantothenoyl-L-cysteine <=> Pantetheine 4'-phosphate + CO2 (R03269, EC 4.1.1.36). Catalysed by phosphopantothenoylcysteine decarboxylase / phosphopantothenate---cysteine ligase: coaBC.
(4) Pantetheine 4'-phosphate => Dephospho-CoA. ATP + Pantetheine 4'-phosphate <=> Diphosphate + Dephospho-CoA (R03035, EC 2.7.7.3). Catalysed by pantetheine-phosphate adenylyltransferase: coaD (D1345_17585).
(5) Dephospho-CoA => CoA. ATP + Dephospho-CoA <=> ADP + CoA (R00130, EC 2.7.1.24). Catalysed by dephospho-CoA kinase: D1345_19055.

Biotin biosynthesis, pimeloyl-ACP/CoA => biotin (module M00123, complete in this genome):
(1) Pimeloyl-[acyl-carrier protein] => 8-Amino-7-oxononanoate. Pimeloyl-[acyl-carrier protein] + L-Alanine <=> 8-Amino-7-oxononanoate + Acyl-carrier protein + CO2 (R10124, EC 2.3.1.47). Catalysed by 8-amino-7-oxononanoate synthase: bioF (D1345_01075).
(2) New starting compound: Pimeloyl-CoA => 8-Amino-7-oxononanoate. Pimeloyl-CoA + L-Alanine <=> 8-Amino-7-oxononanoate + CoA + CO2 (R03210, EC 2.3.1.47). Catalysed by 8-amino-7-oxononanoate synthase: bioF.
(3) 8-Amino-7-oxononanoate => 7,8-Diaminononanoate. S-Adenosyl-L-methionine + 8-Amino-7-oxononanoate <=> S-Adenosyl-4-methylthio-2-oxobutanoate + 7,8-Diaminononanoate (R03231, EC 2.6.1.62). Catalysed by adenosylmethionine---8-amino-7-oxononanoate aminotransferase: D1345_01820.
(4) 7,8-Diaminononanoate => Dethiobiotin. ATP + 7,8-Diaminononanoate + CO2 <=> ADP + Orthophosphate + Dethiobiotin (R03182, EC 6.3.3.3). Catalysed by dethiobiotin synthetase: bioD (D1345_21125).
(5) Dethiobiotin => Biotin. Dethiobiotin + Sulfur donor + 2 S-Adenosyl-L-methionine + 2 e- + 2 H+ <=> Biotin + 2 L-Methionine + 2 5'-Deoxyadenosine (R01078, EC 2.8.1.6). Catalysed by biotin synthase: bioB (D1345_01070).

Molybdenum cofactor biosynthesis, GTP => molybdenum cofactor (module M00880, complete in this genome):
(1) GTP => (8S)-3',8-Cyclo-7,8-dihydroguanosine 5'-triphosphate. GTP + S-Adenosyl-L-methionine + Reduced acceptor <=> (8S)-3',8-Cyclo-7,8-dihydroguanosine 5'-triphosphate + 5'-Deoxyadenosine + L-Methionine + Acceptor (R09394, EC 4.1.99.22). Catalysed by GTP 3',8-cyclase: moaA (D1345_05875).
(2) (8S)-3',8-Cyclo-7,8-dihydroguanosine 5'-triphosphate => Precursor Z. (8S)-3',8-Cyclo-7,8-dihydroguanosine 5'-triphosphate + H2O <=> Precursor Z + Diphosphate (R11372, EC 4.6.1.17). Catalysed by cyclic pyranopterin monophosphate synthase: moaC (D1345_01305).
(3) Precursor Z => Molybdopterin. Precursor Z + 2 Thiocarboxy-[sulfur-carrier protein] <=> Molybdopterin + 2 Sulfur-carrier protein (R09395, EC 2.8.1.12). Catalysed by molybdopterin synthase catalytic subunit: moaE (D1345_22390).
(4) Molybdopterin => Adenylated molybdopterin. ATP + Molybdopterin <=> Diphosphate + Adenylated molybdopterin (R09726, EC 2.7.7.75). Catalysed by molybdopterin adenylyltransferase: D1345_14015.
(5) Adenylated molybdopterin => Molybdoenzyme molybdenum cofactor. Adenylated molybdopterin + Molybdate <=> Molybdoenzyme molybdenum cofactor + AMP + H2O (R09735, EC 2.10.1.1). Catalysed by molybdopterin molybdotransferase: D1345_07360.
